mono-trans, poly-cis decaprenyl phosphate biosynthesis in Bacteroides caecimuris
Subsystem of I48 (AGStecher/OMM12-Resource), a genome-scale metabolic model of Bacteroides caecimuris. It holds 3 reactions and 1 gene.

reaction | equation | compartment | EC | gene rule | PMID
rxn00830_c0: Isopentenyl-diphosphate delta3-delta2-isomerase | Isopentenyldiphosphate <=> DMAPP | cytosol | 5.3.3.2 | - | -
rxn13773_c0: Isopentenyl phosphate isomerase | Isopentenyl phosphate <=> DMAP | cytosol | 5.3.3.2 | - | -
rxn16106_c0: (2Z,6E)-farnesyl-diphosphate:isopentenyl-diphosphate farnesylcistransferase (adding 7 isopentenyl units) | 7 Isopentenyldiphosphate + (2Z,6E)-Farnesyl diphosphate => 9 H+ + 7 PPi + (2Z,6Z,10Z,14Z,18Z,22Z,26Z,30Z,34E)-Decaprenyl diphosphate | cytosol | 2.5.1.86 | QQR18880_1 | -